Organism: Rattus norvegicus
Category: Metabolic
Propagated by homology from PW023765

Description
A triglyceride (TG, triacylglycerol, TAG, or triacylglyceride) is an ester derived from glycerol and three fatty acids. Triglycerides are the main constituents of body fat in humans and other animals, as well as vegetable fat. They are also present in the blood to enable the bidirectional transference of adipose fat and blood glucose from the liver, and are a major component of human skin oils. (Wikipedia) De novo biosynthesis of triglycerides is also known as the phosphatidic acid pathway, and it is mainly associated with the liver and adipose tissue. All membrane-localized enzymes are coloured dark green in the image. First, dihydroxyacetone phosphate (or glycerone phosphate) from glycolysis is used by the cytosolic enzyme glycerol-3-phosphate dehydrogenase [NAD(+)] to synthesize sn-glycerol 3-phosphate. Second, the mitochondrial outer membrane enzyme glycerol-3-phosphate acyltransferase esterifies an acyl-group to the sn-1 position of sn-glycerol 3-phosphate to form 1-acyl-sn-glycerol 3-phosphate (lysophosphatidic acid or LPA). The next three steps are localized to the endoplasmic reticulum membrane. The enzyme 1-acyl-sn-glycerol-3-phosphate acyltransferase converts LPA into phosphatidic acid (1,2-diacyl-sn-glycerol 3-phosphate) by esterifying an acyl-group to the sn-2 position of the glycerol backbone. Next, magnesium-dependent phosphatidate phosphatase catalyzes the conversion of phosphatidic acid into diacylglycerol. Last, the enzyme diacylglycerol O-acyltransferase synthesizes triacylglycerol from diacylglycerol and a fatty acyl-CoA.

Proteins
Glycerol-3-phosphate dehydrogenase [NAD(+)], cytoplasmic (Gpd1, Q5I0F4)

Metabolites
Adrenoyl-CoA; Coenzyme A; DG(20:1(11Z)/22:5(4Z,7Z,10Z,13Z,16Z)/0:0); Dihydroxyacetone phosphate; Glycerol 3-phosphate; Gondoyl-CoA; Hydrogen Ion; LysoPA(20:1(11Z)/0:0); NAD; NADH; Osbondoyl-CoA; PA(20:1(11Z)/22:5(4Z,7Z,10Z,13Z,16Z)); Phosphate; TG(20:1(11Z)/22:5(4Z,7Z,10Z,13Z,16Z)/22:4(7Z,10Z,13Z,16Z)); Water

Reactions among these elements
1. Dihydroxyacetone phosphate + NADH => Glycerol 3-phosphate + NAD; catalyst: Glycerol-3-phosphate dehydrogenase [NAD(+)], cytoplasmic
2. Gondoyl-CoA + Glycerol 3-phosphate => Coenzyme A + LysoPA(20:1(11Z)/0:0); catalyst: Glycerol-3-phosphate acyltransferase (Gpat2)
3. LysoPA(20:1(11Z)/0:0) + Osbondoyl-CoA => Coenzyme A + PA(20:1(11Z)/22:5(4Z,7Z,10Z,13Z,16Z)); catalyst: 1-Acyl-sn-glycerol-3-phosphate acyltransferase
4. PA(20:1(11Z)/22:5(4Z,7Z,10Z,13Z,16Z)) + Water => DG(20:1(11Z)/22:5(4Z,7Z,10Z,13Z,16Z)/0:0) + Phosphate; catalyst: Phosphatidate phosphatase
5. DG(20:1(11Z)/22:5(4Z,7Z,10Z,13Z,16Z)/0:0) + Adrenoyl-CoA => TG(20:1(11Z)/22:5(4Z,7Z,10Z,13Z,16Z)/22:4(7Z,10Z,13Z,16Z)) + Coenzyme A; catalyst: Diacylglycerol O-acyltransferase

Pathway: De Novo Triacylglycerol Biosynthesis TG(20:1(11Z)/22:5(4Z,7Z,10Z,13Z,16Z)/22:4(7Z,10Z,13Z,16Z)) (PW173482)